Cardiolipin Biosynthesis CL(19:0cycw8/10:0/10:0/10:0) (SMP0672485)

Organism: Acinetobacter baylyi (strain ATCC 33305 / BD413 / ADP1)
Category: Metabolite Pathway / Metabolic
Propagated by homology from SMP0641542

Description:
Phospholipids are membrane components in E. coli. The major phospholipids of E. coli are phosphatidylethanolamine, phosphatidylglycerol, and cardiolipin. All phospholipids contain sn-glycerol-3-phosphate esterified with fatty acids at the sn-1 and sn-2 positions. The reaction starts from a glycerone phosphate (dihydroxyacetone phosphate) produced in glycolysis. The glycerone phosphate is transformed into an sn-glycerol 3-phosphate (glycerol 3 phosphate) by NADPH-driven glycerol-3-phosphate dehydrogenase. sn-Glycerol 3-phosphate is transformed to a 1-acyl-sn-glycerol 3-phosphate (lysophosphatidic acid). This can be achieved by an sn-glycerol-3-phosphate acyltransferase that interacts either with a long-chain acyl-CoA or with an acyl-[acp]. The 1-acyl-sn-glycerol 3-phosphate is transformed into a 1,2-diacyl-sn-glycerol 3-phosphate (phosphatidic acid) through a 1-acylglycerol-3-phosphate O-acyltransferase. This compound is then converted into a CPD-diacylglycerol through a CTP phosphatidate cytididyltransferase. CPD-diacylglycerol can be transformed either into an L-1-phosphatidylserine or an L-1-phosphatidylglycerol-phosphate through a phosphatidylserine synthase or a phosphatidylglycerophosphate synthase, respectively. The L-1-phosphatidylserine transforms into L-1-phosphatidylethanolamine through a phosphatidylserine decarboxylase. On the other hand, L-1-phosphatidylglycerol-phosphate gets transformed into an L-1-phosphatidyl-glycerol through a phosphatidylglycerophosphatase. These 2 products combine to produce a cardiolipin and an ethanolamine. The L-1 phosphatidyl-glycerol can also interact with cardiolipin synthase resulting in a glycerol and a cardiolipin.